Arginine and proline metabolism in Lentilactobacillus hilgardii DSM 20176 = ATCC 8290
Subsystem of Lactobacillus hilgardii DSM 20176 = ATCC 8290 (Tjmoutinho/Lactobacillus), a genome-scale metabolic model of Lentilactobacillus hilgardii DSM 20176 = ATCC 8290. It holds 21 reactions and 17 genes.
The model file names no subsystems; reactions are grouped by the subsystem or pathway that their identifiers have in BiGG, VMH, KEGG or MetaCyc, so a group may be only a fragment of its pathway.

1. gamma-glutamyl-gamma aminobutyric acid dehydrogenase, EC 1.2.1.-
   H2O + NADP + gamma-glutamyl-gamma-butyraldehyde → NADPH + 2 H+ + gamma-Glutamyl-GABA  (cytosol)
   Genes: 1423757_._3_._peg_._1552

2. L-Arginine iminohydrolase, EC 3.5.3.6
   H2O + L-Arginine → NH3 + Citrulline  (cytosol)
   Genes: 1423757_._3_._peg_._1352 or 1423757_._3_._peg_._1352

3. N2-Acetyl-L-ornithine:2-oxoglutarate aminotransferase, EC 2.6.1.11
   2-Oxoglutarate + N-Acetylornithine ⇌ L-Glutamate + 2-Acetamido-5-oxopentanoate  (cytosol)
   Genes: 1423757_._3_._peg_._139

4. ATP:L-glutamate 5-phosphotransferase, EC 2.7.2.11
   ATP + L-Glutamate ⇌ ADP + L-Glutamyl 5-phosphate  (cytosol)
   Genes: 1423757_._3_._peg_._1526

5. L-glutamate-5-semialdehyde:NADP+ 5-oxidoreductase (phosphorylating), EC 1.2.1.41
   NADPH + H+ + L-Glutamyl 5-phosphate → NADP + Phosphate + L-Glutamate5-semialdehyde  (cytosol)
   Genes: 1423757_._3_._peg_._1527

6. L-glutamate 5-semialdehyde dehydratase (spontaneous)
   L-Glutamate5-semialdehyde → H2O + H+ + 1-Pyrroline-5-carboxylate  (cytosol)

7. L-Proline:NADP+ 5-oxidoreductase, EC 1.5.1.2
   NADP + L-Proline ⇌ NADPH + 2 H+ + 1-Pyrroline-5-carboxylate  (cytosol)
   Genes: 1423757_._3_._peg_._526

8. L-Proline:NAD+ 5-oxidoreductase, EC 1.5.1.2
   NAD + L-Proline ⇌ NADH + 2 H+ + 1-Pyrroline-5-carboxylate  (cytosol)
   Genes: 1423757_._3_._peg_._526

9. Acetyl-CoA:L-glutamate N-acetyltransferase, EC 2.3.1.1
   Acetyl-CoA + L-Glutamate → CoA + H+ + N-Acetyl-L-glutamate  (cytosol)
   Genes: 1423757_._3_._peg_._141

10. N2-Acetyl-L-ornithine:L-glutamate N-acetyltransferase, EC 2.3.1.35
   L-Glutamate + N-Acetylornithine ⇌ Ornithine + N-Acetyl-L-glutamate  (cytosol)
   Genes: 1423757_._3_._peg_._141

11. L-ornithine carboxy-lyase (putrescine-forming), EC 4.1.1.17
   Ornithine + H+ → CO2 + Putrescine  (cytosol)
   Genes: 1423757_._3_._peg_._1546

12. Carbamoyl-phosphate:L-ornithine carbamoyltransferase, EC 2.1.3.3
   Ornithine + Carbamoylphosphate → Phosphate + H+ + Citrulline  (cytosol)
   Genes: 1423757_._3_._peg_._1351

13. ATP:N-acetyl-L-glutamate 5-phosphotransferase, EC 2.7.2.8
   ATP + N-Acetyl-L-glutamate ⇌ ADP + n-acetylglutamyl-phosphate  (cytosol)
   Genes: 1423757_._3_._peg_._140 or 1423757_._3_._peg_._140

14. N-acetyl-L-glutamate-5-semialdehyde:NADP+ 5-oxidoreductase (phosphrylating), EC 1.2.1.38
   NADPH + H+ + n-acetylglutamyl-phosphate → NADP + Phosphate + 2-Acetamido-5-oxopentanoate  (cytosol)
   Genes: 1423757_._3_._peg_._142

15. 4-Guanidinobutanamide amidohydrolase, EC 3.5.1.4
   H2O + 4-Guanidinobutanamide → NH3 + 4-Guanidinobutanoate  (cytosol)
   Genes: 1423757_._3_._peg_._1037

16. 4-Guanidinobutanoate amidinohydrolase, EC 3.5.3.7
   H2O + 4-Guanidinobutanoate ⇌ Urea + GABA  (cytosol)
   Genes: 1423757_._3_._peg_._2360 or 1423757_._3_._peg_._982

17. 4-Aminobutyraldehyde:NAD+ oxidoreductase, EC 1.2.1.3
   H2O + NADP + 4-Aminobutanal → NADPH + 2 H+ + GABA  (cytosol)
   Genes: 1423757_._3_._peg_._1734

18. 4-aminobutanal:NAD+ 1-oxidoreductase, EC 1.2.1.-, 1.2.1.19, 1.2.1.3
   H2O + NAD + 4-Aminobutanal → NADH + 2 H+ + GABA  (cytosol)
   Genes: 1423757_._3_._peg_._1734 or 1423757_._3_._peg_._1552

19. rxn05126, EC 1.2.1.-
   H2O + NAD + gamma-glutamyl-gamma-butyraldehyde → NADH + 2 H+ + gamma-Glutamyl-GABA  (cytosol)
   Genes: 1423757_._3_._peg_._1552

20. N2-succinyl-L-arginine iminohydrolase (decarboxylating), EC 2.6.1.69, 3.5.3.23
   2 H2O + 2 H+ + N2-Succinyl-L-arginine → CO2 + 2 NH3 + N2-Succinyl-L-ornithine  (cytosol)
   Genes: 1423757_._3_._peg_._1352

21. Agmatine iminohydrolase, EC 3.5.3.12
   H2O + Agmatine → NH3 + N-Carbamoylputrescine  (cytosol)
   Genes: 1423757_._3_._peg_._720 or 1423757_._3_._peg_._722